4-hydroxyacetophenone degradation in an organism or community that the file does not name
Subsystem of LPlantarum (Anna-cell/mimeco), a genome-scale metabolic model of an organism or community that the file does not name. It holds 3 reactions and 1 gene.

1. 3-oxoadipate:NAD+ oxidoreductase (rxn02141_c0), EC 1.3.1.32
   H+ + NADH + Maleylacetate → NAD + 3-Oxoadipate  (cytosol)
   Genes: WP_003642338.1

2. 3-oxoadipate:NADP+ oxidoreductase (rxn02142_c0), EC 1.3.1.32
   H+ + NADPH + Maleylacetate → NADP + 3-Oxoadipate  (cytosol)
   Genes: WP_003642338.1

3. maleylacetate reductase (rxn16086_c0), EC 1.3.1.32
   H+ + NADH + 5-Methylmaleylacetate → NAD + 2-Methyl-3-oxoadipate  (cytosol)
   Genes: WP_003642338.1